Cardiolipin Biosynthesis CL(18:1(9Z)/18:2(9Z,12Z)/22:5(4Z,7Z,10Z,13Z,16Z)/22:5(7Z,10Z,13Z,16Z,19Z)) (SMP0094590, PW095611)

Organism: Rattus norvegicus
Category: Metabolic

Summary
Cardiolipin (CL) is an important component of the inner mitochondrial membrane where it constitutes about 20% of the total lipid composition. It is essential for the optimal function of numerous enzymes that are involved in mitochondrial energy metabolism (Wikipedia). Cardiolipin biosynthesis occurs mainly in the mitochondria, but there also exists an alternative synthesis route for CDP-diacylglycerol that takes place in the endoplasmic reticulum. This second route may supplement this pathway. All membrane-localized enzymes are coloured dark green in the image. First, dihydroxyacetone phosphate (or glycerone phosphate) from glycolysis is used by the cytosolic enzyme glycerol-3-phosphate dehydrogenase [NAD(+)] to synthesize sn-glycerol 3-phosphate. Second, the mitochondrial outer membrane enzyme glycerol-3-phosphate acyltransferase esterifies an acyl-group to the sn-1 position of sn-glycerol 3-phosphate to form 1-acyl-sn-glycerol 3-phosphate (lysophosphatidic acid or LPA). Third, the enzyme 1-acyl-sn-glycerol-3-phosphate acyltransferase converts LPA into phosphatidic acid (PA or 1,2-diacyl-sn-glycerol 3-phosphate) by esterifying an acyl-group to the sn-2 position of the glycerol backbone. PA is then transferred to the inner mitochondrial membrane to continue cardiolipin synthesis. Fourth, magnesium-dependent phosphatidate cytidylyltransferase catalyzes the conversion of PA into CDP-diacylglycerol. Fifth, CDP-diacylglycerol--glycerol-3-phosphate 3-phosphatidyltransferase synthesizes phosphatidylglycerophosphate (PGP). Sixth, phosphatidylglycerophosphatase and protein-tyrosine phosphatase dephosphorylates PGP to form phosphatidylglycerol (PG). Last, cardiolipin synthase catalyzes the synthesis of cardiolipin by transferring a phosphatidyl group from a second CDP-diacylglycerol to PG. It requires a divalent metal cation cofactor.

Reactions and transport
1. NADH + Dihydroxyacetone phosphate + Hydrogen Ion => NAD + Glycerol 3-phosphate; catalyst: Glycerol-3-phosphate dehydrogenase [NAD(+)], cytoplasmic (Gpd1l)
2. Oleoyl-CoA + Glycerol 3-phosphate => Coenzyme A + LPA(18:1(9Z)/0:0); catalyst: Glycerol-3-phosphate acyltransferase 2, mitochondrial (Gpat2)
3. Linoleoyl-CoA + LPA(18:1(9Z)/0:0) => Coenzyme A + PA(18:1(9Z)/18:2(9Z,12Z)); catalyst: 1-acylglycerol-3-phosphate O-acyltransferase 1
4. Transport: PA(18:1(9Z)/18:2(9Z,12Z)) [Mitochondrial Outer Membrane] => PA(18:1(9Z)/18:2(9Z,12Z)) [Mitochondrial Inner Membrane]
5. Cytidine triphosphate + PA(18:1(9Z)/18:2(9Z,12Z)) => CDP-DG(18:1(9Z)/18:2(9Z,12Z)) + Pyrophosphate; catalyst: Phosphatidate cytidylyltransferase (Cds2); EC 2.7.7.41
6. CDP-DG(18:1(9Z)/18:2(9Z,12Z)) + Glycerol 3-phosphate => Cytidine monophosphate + PGP(18:1(9Z)/18:2(9Z,12Z)); catalyst: CDP-diacylglycerol--glycerol-3-phosphate 3-phosphatidyltransferase (Pgs1); EC 2.7.8.5
7. Water + PGP(18:1(9Z)/18:2(9Z,12Z)) => PG(18:1(9Z)/18:2(9Z,12Z)) + Phosphate; catalyst: Phosphatidylglycerophosphatase and protein-tyrosine phosphatase 1 (Ptpmt1)
8. PG(18:1(9Z)/18:2(9Z,12Z)) + CDP-DG(22:5(4Z,7Z,10Z,13Z,16Z)/22:5(7Z,10Z,13Z,16Z,19Z)) => CL(18:1(9Z)/18:2(9Z,12Z)/22:5(4Z,7Z,10Z,13Z,16Z)/22:5(7Z,10Z,13Z,16Z,19Z)) + Cytidine monophosphate; catalyst: Cardiolipin synthase (CMP-forming) (Crls1)

Linked pathways
Glycolysis via Dihydroxyacetone phosphate

Proteins
Phosphatidate cytidylyltransferase (Cds2, G3V8W2); Phosphatidylglycerophosphatase and protein-tyrosine phosphatase 1 (Ptpmt1, G3V7B6); CDP-diacylglycerol--glycerol-3-phosphate 3-phosphatidyltransferase (Pgs1, D4A5W8); Cardiolipin synthase (CMP-forming) (Crls1, Q5U2V5); Glycerol-3-phosphate dehydrogenase [NAD(+)] (Gpd1l, D3ZAP9); Glycerol-3-phosphate acyltransferase 2, mitochondrial (Gpat2, D3ZI76); 1-acylglycerol-3-phosphate O-acyltransferase 1

Metabolites
CDP-DG(18:1(9Z)/18:2(9Z,12Z)); CDP-DG(22:5(4Z,7Z,10Z,13Z,16Z)/22:5(7Z,10Z,13Z,16Z,19Z)); CL(18:1(9Z)/18:2(9Z,12Z)/22:5(4Z,7Z,10Z,13Z,16Z)/22:5(7Z,10Z,13Z,16Z,19Z)); Coenzyme A; Cytidine monophosphate; Cytidine triphosphate; Dihydroxyacetone phosphate; Glycerol 3-phosphate; Hydrogen Ion; LPA(18:1(9Z)/0:0); Linoleoyl-CoA; NAD; NADH; Oleoyl-CoA; PA(18:1(9Z)/18:2(9Z,12Z)); PG(18:1(9Z)/18:2(9Z,12Z)); PGP(18:1(9Z)/18:2(9Z,12Z)); Phosphate; Pyrophosphate; Water